One subsystem of Generated by homology with MetaCyc database (JunGeng/Microbiota-D3), a genome-scale metabolic model of Pseudoflavonifractor capillosus ATCC 29799: 8 reactions and 8 genes.

reaction | equation | compartment | EC | gene rule | PMID
cob(I)alamin-dependent methionine synthase | 5-METHYL-THF-GLU-N + L-homocysteine => L-methionine + H4PteGlun | system | 2.1.1.13 | WP_006574130.1 | -
serine hydroxymethyltransferase;5,10-methylenetetrahydrofolate:glycine hydroxymethyltransferase | L-serine + H4PteGlun <=> glycine + (-)CH2H4folate + H2O | system | 2.1.2.1 | WP_006572646.1 | -
5,10-methylenetetrahydrofolate reductase;methylene tetrahydrofolate reductase | (-)CH2H4folate + NADH + H+ => 5-METHYL-THF-GLU-N + NAD+ | system | 1.5.1.20 | WP_006572028.1 or WP_006574132.1 or WP_006574238.1 | -
dTMP synthase;thymidylate synthase;5,10-methylenetetrahydrofolate:dUMP C-methyltransferase | dUMP + (-)CH2H4folate => DIHYDROFOLATE-GLU-N + dTMP | system | 2.1.1.45 | WP_006574877.1 | -
NADP-dependent methylene tetrahydrofolate dehydrogenase;NADP+-dependent methylenetetrahydrofolate dehydrogenase;NADP-dependent methylenetetrahydrofolate dehydrogenase;5,10-methylenetetrahydrofolate:NADP+ oxidoreductase | (-)CH2H4folate + NADP+ <=> 5-10-METHENYL-THF-GLU-N + NADPH | system | 1.5.1.5 | WP_006572619.1 | -
5,10-methenyltetrahydrofolate hydrolase | 5-10-METHENYL-THF-GLU-N + H2O => N5-Formyl-THF-Glu-N + H+ | system | - | WP_006572646.1 | -
methenyl tetrahydrofolate cyclohydrolase;methenyltetrahydrofolate cyclohydrolase;5,10-methenyltetrahydrofolate 5-hydrolase (decyclizing);5,10-methenyl-tetrahydropteroyl-[gamma-Glu] 5-hydrolase (decyclizing) | 5-10-METHENYL-THF-GLU-N + H2O <=> FORMYL-THF-GLU-N + H+ | system | 3.5.4.9 | WP_006572619.1 | -
formate--tetrahydrofolate ligase;formate:tetrahydrofolate ligase;formyltetrahydrofolate synthetase;formate:tetrahydropteroylpolyglutamate ligase;formate-tetrahydrofolate ligase | ATP + formate + H4PteGlun <=> ADP + FORMYL-THF-GLU-N + phosphate | system | 6.3.4.3 | WP_040645927.1 | -

Genes: WP_006574130.1, WP_006572646.1, WP_040645927.1, WP_006572028.1, WP_006574132.1, WP_006574238.1, WP_006574877.1, WP_006572619.1

Subsystem: folate transformations II